D-Glutamine and D-glutamate metabolism in Bacteroides thetaiotaomicron VPI-5482
Subsystem of KBase model GCF_000011065.1, a genome-scale metabolic model of Bacteroides thetaiotaomicron VPI-5482. It holds 3 reactions and 3 genes.
The model file names no subsystems; reactions are grouped by the subsystem or pathway that their identifiers have in BiGG, VMH, KEGG or MetaCyc, so a group may be only a fragment of its pathway.

- ATP + L-Alanine + UDP-MurNAc -> ADP + Phosphate + H+ + UDP-N-acetylmuramoyl-L-alanine in the cytosol. UDP-N-acetylmuramate:L-alanine ligase (ADP-forming) (EC 6.3.2.8), encoded by BT_3447.
- ATP + D-Glutamate + UDP-N-acetylmuramoyl-L-alanine -> ADP + Phosphate + H+ + UDP-N-acetylmuramoyl-L-alanyl-D-glutamate in the cytosol. UDP-N-acetylmuramoyl-L-alanine:D-glutamate ligase(ADP-forming) (EC 6.3.2.9), encoded by BT_3450.
- L-Glutamate <-> D-Glutamate in the cytosol. glutamate racemase (EC 5.1.1.3), encoded by BT_3722.

Genes: BT_3447, BT_3450, BT_3722